Pathway: Metabolic pathways - Dipodomys merriami (Merriam's kangaroo rat) (part 8 of 12)
KEGG pathway dmer01100
Organism: Dipodomys merriami (Merriam's kangaroo rat) (Eukaryotes > Animals > Mammals > Rodents)
The steps and any description are KEGG's general ones. This genome's genes are matched to them by orthology.
Only part of this genome's gene assignments is listed here.

[Further reactions]
  (S)-2-Methylbutanoyl-CoA <=> [Dihydrolipoyllysine-residue (2-methylpropanoyl)transferase] S-(2-methylbutanoyl)dihydrolipoyllysine. (S)-2-Methylbutanoyl-CoA + Enzyme N6-(dihydrolipoyl)lysine <=> CoA + [Dihydrolipoyllysine-residue (2-methylpropanoyl)transferase] S-(2-methylbutanoyl)dihydrolipoyllysine (R03174, EC 2.3.1.168). Catalysed by 2-oxoisovalerate dehydrogenase E2 component (dihydrolipoyl transacylase): 138804447, Dbt.
  D-Fructose <=> D-Fructose 6-phosphate. ATP + D-Fructose <=> ADP + D-Fructose 6-phosphate (R00760, EC 2.7.1.1). Catalysed by hexokinase: Hk2, Hk1, Hkdc1, Hk3.
  D-Fructose <=> D-Fructose 1-phosphate. ATP + D-Fructose <=> ADP + D-Fructose 1-phosphate (R00866, EC 2.7.1.3). Catalysed by ketohexokinase: Khk (138829125).
  D-Fructose 1-phosphate <=> Glycerone phosphate. D-Fructose 1-phosphate <=> Glycerone phosphate + D-Glyceraldehyde (R02568, EC 4.1.2.13). Catalysed by fructose-bisphosphate aldolase, class I: 138814999, Aldob, Aldoc, 138841727.
  alpha-D-Glucose <=> beta-D-Glucose (R01602, EC 5.1.3.3). Catalysed by aldose 1-epimerase: Galm.
  beta-D-Glucose <=> beta-D-Glucose 6-phosphate. ATP + beta-D-Glucose <=> ADP + beta-D-Glucose 6-phosphate (R01600, EC 2.7.1.1, 2.7.1.2). Catalysed by hexokinase: Hk2, Hk1, Hkdc1, Hk3; glucokinase: Gck.
  beta-D-Glucose <=> beta-D-Glucose 6-phosphate. beta-D-Glucose + ADP <=> beta-D-Glucose 6-phosphate + AMP (R09086, EC 2.7.1.147). Catalysed by ADP-dependent glucokinase: Adpgk.
  alpha-D-Glucose <=> Dextrin. Dextrin + H2O <=> D-Glucose + Dextrin (R01791, EC 3.2.1.10, 3.2.1.3). Catalysed by sucrase-isomaltase: Si (138806540); maltase-glucoamylase: Mgam2 (138810213).
  alpha-D-Glucose 6-phosphate <=> alpha-D-Glucose. alpha-D-Glucose 6-phosphate + H2O <=> alpha-D-Glucose + Orthophosphate (R01788, EC 3.1.3.9). Catalysed by glucose-6-phosphatase: G6pc3 (138830912), G6pc1 (138830965).
  (Man)1 (Ser/Thr)1 <=> (GlcNAc)1 (Man)1 (Ser/Thr)1. UDP-N-acetyl-D-glucosamine + G13027 <=> UDP + G13026 (R07619, EC 2.4.1.-). Catalysed by beta-1,2-N-acetylglucosaminyltransferase: Pomgnt1 (138803390).
  (GlcNAc)1 (Man)1 (Ser/Thr)1 <=> (GlcNAc)2 (Man)1 (Ser/Thr)1. UDP-N-acetyl-D-glucosamine + G13026 <=> UDP + G13028 (R07621, EC 2.4.1.-). Catalysed by mannosyl alpha-1,6-glycoprotein beta-1,6-N-acetyl-glucosaminyltransferase, isozyme B: Mgat5b.
  CTP <=> CMP. CTP + H2O <=> CMP + Diphosphate (R00515, EC 3.6.1.9). Catalysed by ectonucleotide pyrophosphatase/phosphodiesterase family member 1/3: Enpp3, Enpp1.
  CMP <=> Cytidine. CMP + H2O <=> Cytidine + Orthophosphate (R00511, EC 3.1.3.5). Catalysed by 5'-nucleotidase: Nt5e.
  Cytidine <=> Uridine. Cytidine + H2O <=> Uridine + Ammonia (R01878, EC 3.5.4.5). Catalysed by cytidine deaminase: Cda (138838352).
  Malonate <=> Malonyl-CoA. ATP + Malonate + CoA <=> AMP + Diphosphate + Malonyl-CoA (R12300, EC 6.2.1.76, 6.2.1.-). Catalysed by malonyl-CoA/methylmalonyl-CoA synthetase: Acsf3, 138822819.
  CMP <=> Cytidine. ATP + Cytidine <=> ADP + CMP (R00513, EC 2.7.1.48). Catalysed by uridine kinase: Uck1 (138822232).
  CMP <=> Cytidine. UTP + Cytidine <=> UDP + CMP (R00516). Catalysed by uridine kinase: Uck1.
  CMP <=> Cytidine. GTP + Cytidine <=> GDP + CMP (R00517, EC 2.7.1.48). Catalysed by uridine kinase: Uck1.
  CMP <=> Cytidine. dATP + Cytidine <=> dADP + CMP (R01548). Catalysed by uridine kinase: Uck1.
  CMP <=> Cytidine. dGTP + Cytidine <=> dGDP + CMP (R02091). Catalysed by uridine kinase: Uck1.
  CMP <=> Cytidine. dCTP + Cytidine <=> dCDP + CMP (R02371). Catalysed by uridine kinase: Uck1.
  CMP <=> Cytidine. dUTP + Cytidine <=> dUDP + CMP (R02372). Catalysed by uridine kinase: Uck1.
  CTP <=> CDP. CTP + H2O <=> CDP + Orthophosphate (R00569, EC 3.6.1.5). Catalysed by apyrase: Entpd8, Entpd3, 138826167, 138836122.
  CDP <=> CMP. ATP + CMP <=> ADP + CDP (R00512, EC 2.7.4.14). Catalysed by UMP-CMP kinase: Cmpk1.
  CDP <=> CMP. CDP + H2O <=> CMP + Orthophosphate (R00514, EC 3.6.1.5). Catalysed by apyrase: Entpd8, Entpd3, 138826167, 138836122.
  UTP <=> UDP. UTP + H2O <=> UDP + Orthophosphate (R00159, EC 3.6.1.5). Catalysed by apyrase: Entpd8, Entpd3, 138826167, 138836122.
  dUDP <=> dUMP. ATP + dUMP <=> ADP + dUDP (R02098, EC 2.7.4.9). Catalysed by dTMP kinase: Dtymk.
  dUMP <=> dCMP. dCMP + H2O <=> dUMP + Ammonia (R01663, EC 3.5.4.12). Catalysed by dCMP deaminase: Dctd (138823266).
  L-Lysine + Biotin <=> Biocytin. Biocytin + H2O <=> Biotin + L-Lysine (R01077, EC 3.5.1.12). Catalysed by biotinidase: Btd (138824649).
  D-Proline <=> 1-Pyrroline-2-carboxylate. D-Proline + Oxygen <=> 1-Pyrroline-2-carboxylate + Hydrogen peroxide (R02894, EC 1.4.3.3). Catalysed by D-amino-acid oxidase: Dao, 138829822.
  (S)-2,3,4,5-Tetrahydropyridine-2-carboxylate <=> L-Pipecolate. L-Pipecolate + Oxygen <=> (S)-2,3,4,5-Tetrahydropyridine-2-carboxylate + Hydrogen peroxide (R02204, EC 1.5.3.7). Catalysed by sarcosine oxidase / L-pipecolate oxidase: Pipox.
  L-Serine <=> D-Serine (R00589, EC 5.1.1.18). Catalysed by serine racemase: Srr (138830775).
  L-Serine <=> Dehydroalanine. L-Serine <=> Dehydroalanine + H2O (R00590, EC 4.3.1.17). Catalysed by L-serine/L-threonine ammonia-lyase: 138806557.
  L-Serine <=> L-Cysteine. L-Serine + Hydrogen sulfide <=> L-Cysteine + H2O (R00891, EC 4.2.1.22). Catalysed by cystathionine beta-synthase: Cbs.
  L-Serine <=> 5,10-Methylenetetrahydromethanopterin. L-Serine + 5,6,7,8-Tetrahydromethanopterin <=> 5,10-Methylenetetrahydromethanopterin + Glycine + H2O (R09099, EC 2.1.2.1). Catalysed by glycine hydroxymethyltransferase: Shmt2, Shmt1.
  Chitin <=> N-Acetyl-D-glucosamine. Chitin + H2O <=> N-Acetyl-D-glucosamine + Chitin (R01206, EC 3.2.1.14). Catalysed by chitinase: Chia (138816499), Chit1 (138841163).
  N-Acetyl-D-glucosamine <=> N-Acetyl-D-mannosamine (R01207, EC 5.1.3.8). Catalysed by N-acylglucosamine 2-epimerase: Renbp (138839976).
  Chitin <=> Chitobiose. Chitin + H2O <=> Chitobiose + Chitin (R02334, EC 3.2.1.14). Catalysed by chitinase: Chia, Chit1.
  Chitobiose <=> N-Acetyl-D-glucosamine. Chitobiose + H2O <=> 2 N-Acetyl-D-glucosamine (R00022, EC 3.2.1.52). Catalysed by hexosaminidase: Hexb, Hexa.
  Heme <=> Biliverdin. Heme + 3 [Reduced NADPH---hemoprotein reductase] + 3 Oxygen <=> Biliverdin + CO + Fe2+ + 3 [Oxidized NADPH---hemoprotein reductase] + 3 H2O (R00311, EC 1.14.14.18). Catalysed by heme oxygenase 1: 138811908, Hmox1 (138821951).
  Heme <=> Cytochrome c. Cytochrome c <=> Apocytochrome c + Heme (R02480, EC 4.4.1.17). Catalysed by cytochrome c heme-lyase: Hccs (138840500).
  Heme O <=> Heme A. Heme O + H2O + 2 Acceptor <=> Heme A + 2 Reduced acceptor (R07412, EC 1.17.99.9). Catalysed by heme a synthase: Cox15 (138809151), 138826209.
  L-Proline <=> Hydroxyproline. L-Proline + 2-Oxoglutarate + Oxygen <=> Hydroxyproline + Succinate + CO2 (R01252, EC 1.14.11.2). Catalysed by prolyl 4-hydroxylase: P4ha2 (138807889), 138808198, P4ha3 (138836173).
  Hydroxyproline <=> L-1-Pyrroline-3-hydroxy-5-carboxylate. Hydroxyproline + NAD+ <=> L-1-Pyrroline-3-hydroxy-5-carboxylate + NADH + H+ (R03291, EC 1.5.1.2). Catalysed by pyrroline-5-carboxylate reductase: 138806061, Pycr2, 138829595, Pycr1.
  Hydroxyproline <=> L-1-Pyrroline-3-hydroxy-5-carboxylate. Hydroxyproline + NADP+ <=> L-1-Pyrroline-3-hydroxy-5-carboxylate + NADPH + H+ (R03293, EC 1.5.1.2). Catalysed by pyrroline-5-carboxylate reductase: 138806061, Pycr2, 138829595, Pycr1.
  Hydroxyproline <=> L-1-Pyrroline-3-hydroxy-5-carboxylate. Hydroxyproline + Quinone <=> L-1-Pyrroline-3-hydroxy-5-carboxylate + Hydroquinone (R03295, EC 1.5.5.3). Catalysed by hydroxyproline dehydrogenase: Prodh2 (138811120).
  alpha-D-Ribose 1-phosphate <=> D-Ribose 5-phosphate (R01057, EC 5.4.2.2, 5.4.2.7). Catalysed by phosphoglucomutase: Pgm1, 138815313; phosphoglucomutase / phosphopentomutase: Pgm2.
  UMP <=> UTP. UTP + H2O <=> UMP + Diphosphate (R00662, EC 3.6.1.9). Catalysed by ectonucleotide pyrophosphatase/phosphodiesterase family member 1/3: Enpp3, Enpp1.
  UMP <=> Uridine. UMP + H2O <=> Uridine + Orthophosphate (R00963, EC 3.1.3.5). Catalysed by 5'-nucleotidase: Nt5e.
  UMP <=> Uridine. UTP + Uridine <=> UDP + UMP (R00967). Catalysed by uridine kinase: Uck1.
  UMP <=> Uridine. GTP + Uridine <=> GDP + UMP (R00968, EC 2.7.1.48). Catalysed by uridine kinase: Uck1.
  UMP <=> Uridine. ITP + Uridine <=> IDP + UMP (R00970). Catalysed by uridine kinase: Uck1.
  UMP <=> Uridine. dGTP + Uridine <=> dGDP + UMP (R01880). Catalysed by uridine kinase: Uck1.
  UMP <=> Uridine. dTTP + Uridine <=> dTDP + UMP (R02097). Catalysed by uridine kinase: Uck1.
  UMP <=> Uridine. dCTP + Uridine <=> dCDP + UMP (R02327). Catalysed by uridine kinase: Uck1.
  UMP <=> Uridine. dUTP + Uridine <=> dUDP + UMP (R02332). Catalysed by uridine kinase: Uck1.
  Riboflavin <=> FMN. FMN + H2O <=> Riboflavin + Orthophosphate (R00548, EC 3.1.3.2). Catalysed by tartrate-resistant acid phosphatase type 5: Acp5 (138813776); lysosomal acid phosphatase: Acp2 (138833920).
  FAD <=> FMN. FAD + H2O <=> AMP + FMN (R00160, EC 3.6.1.9). Catalysed by ectonucleotide pyrophosphatase/phosphodiesterase family member 1/3: Enpp3, Enpp1.
  Thiamin diphosphate <=> Thiamin monophosphate. Thiamin diphosphate + H2O <=> Thiamin monophosphate + Orthophosphate (R00615, EC 3.6.1.15). Catalysed by nucleoside-triphosphatase: Ntpcr.
  Thiamin diphosphate <=> Thiamin triphosphate. Thiamin triphosphate + H2O <=> Thiamin diphosphate + Orthophosphate (R00618, EC 3.6.1.28). Catalysed by thiamine-triphosphatase: Thtpa (138829274).
  Thiamin diphosphate <=> Thiamin triphosphate. Thiamin diphosphate + ADP <=> Thiamin triphosphate + AMP (R11319, EC 2.7.4.3). Catalysed by adenylate kinase: 138817708, Ak4.
  1-Phosphatidyl-D-myo-inositol <=> Inositol 1-phosphate. 1-Phosphatidyl-D-myo-inositol + H2O <=> Inositol 1-phosphate + 1,2-Diacyl-sn-glycerol (R03332, EC 3.1.4.11). Catalysed by phosphatidylinositol phospholipase C, gamma-1: Plcg1; phosphatidylinositol phospholipase C, delta: Plcd4, Plcd3, Plcd1; phosphatidylinositol phospholipase C, beta: 138806839, Plcb2, Plcb1, Plcb4, 138824260; phosphatidylinositol phospholipase C, epsilon: Plce1, 138836079; phosphatidylinositol phospholipase C, zeta: Plcz1; phosphatidylinositol phospholipase C, eta: 138837093.
  Inositol 1-phosphate <=> myo-Inositol. Inositol 1-phosphate + H2O <=> myo-Inositol + Orthophosphate (R01185, EC 3.1.3.25). Catalysed by myo-inositol-1(or 4)-monophosphatase: Impa1, Impa2.
  myo-Inositol + CDP-diacylglycerol <=> 1-Phosphatidyl-D-myo-inositol. CDP-diacylglycerol + myo-Inositol <=> CMP + 1-Phosphatidyl-D-myo-inositol (R01802, EC 2.7.8.11). Catalysed by CDP-diacylglycerol--inositol 3-phosphatidyltransferase: 138841739.
  1-Phosphatidyl-D-myo-inositol <=> 1-Phosphatidyl-1D-myo-inositol 3-phosphate. ATP + 1-Phosphatidyl-D-myo-inositol <=> ADP + 1-Phosphatidyl-1D-myo-inositol 3-phosphate (R03362, EC 2.7.1.137, 2.7.1.154). Catalysed by phosphatidylinositol 3-kinase: Pik3c3 (138832024); phosphatidylinositol-4-phosphate 3-kinase: Pik3c2g (138820014), Pik3c2a (138834079), Pik3c2b (138841143).
  1-Phosphatidyl-D-myo-inositol <=> 1-Phosphatidyl-1D-myo-inositol 3-phosphate. 1-Phosphatidyl-1D-myo-inositol 3-phosphate + H2O <=> 1-Phosphatidyl-D-myo-inositol + Orthophosphate (R03363, EC 3.1.3.64, 3.1.3.67). Catalysed by myotubularin: Mtm1 (138840014); phosphatidylinositol-3,4,5-trisphosphate 3-phosphatase and dual-specificity protein phosphatase PTEN: Pten (138825871).
  1-Phosphatidyl-D-myo-inositol <=> 1-Phosphatidyl-1D-myo-inositol 4-phosphate. 1-Phosphatidyl-1D-myo-inositol 4-phosphate + H2O <=> 1-Phosphatidyl-D-myo-inositol + Orthophosphate (R11680, EC 3.1.3.-). Catalysed by phosphatidylinositol 4-phosphatase: Sacm1l (138824027); phosphatidylinositol 4-phosphatase: Inpp5f (138803937).
  1-Phosphatidyl-1D-myo-inositol 4-phosphate <=> 1-Phosphatidyl-D-myo-inositol 4,5-bisphosphate. 1-Phosphatidyl-D-myo-inositol 4,5-bisphosphate + H2O <=> 1-Phosphatidyl-1D-myo-inositol 4-phosphate + Orthophosphate (R04404, EC 3.1.3.36). Catalysed by inositol polyphosphate 5-phosphatase INPP5B/F: Inpp5b (138817996), Ocrl (138840075); inositol polyphosphate 5-phosphatase INPP5E: Inpp5e (138822303); synaptojanin: Synj2 (138819119), Synj1 (138832487).
  1-Phosphatidyl-1D-myo-inositol 4-phosphate <=> 1-Phosphatidyl-1D-myo-inositol 3,4-bisphosphate. ATP + 1-Phosphatidyl-1D-myo-inositol 4-phosphate <=> ADP + 1-Phosphatidyl-1D-myo-inositol 3,4-bisphosphate (R05795, EC 2.7.1.154). Catalysed by phosphatidylinositol-4-phosphate 3-kinase: Pik3c2g, Pik3c2a, Pik3c2b.
  1-Phosphatidyl-1D-myo-inositol 3,4-bisphosphate <=> 1-Phosphatidyl-1D-myo-inositol 3-phosphate. 1-Phosphatidyl-1D-myo-inositol 3,4-bisphosphate + H2O <=> 1-Phosphatidyl-1D-myo-inositol 3-phosphate + Orthophosphate (R07299, EC 3.1.3.66). Catalysed by inositol polyphosphate-4-phosphatase: Inpp4a, 138825022, Inpp4b.
  (GlcN)1 (Ino(acyl)-P)1 (Man)3 (EtN)1 (P)1 <=> (GlcN)1 (Ino(acyl)-P)1 (Man)4 (EtN)1 (P)1. Dolichyl phosphate D-mannose + G00149 <=> Dolichyl phosphate + G00140 (R07129, EC 2.4.1.-). Catalysed by GPI mannosyltransferase 4: Pigz (138832249).
  (GlcN)1 (Ino(acyl)-P)1 (Man)4 (EtN)1 (P)1 <=> (GlcN)1 (Ino(acyl)-P)1 (Man)4 (EtN)2 (P)2. Phosphatidylethanolamine + G00140 <=> 1,2-Diacyl-sn-glycerol + G00141 (R05923, EC 2.7.-.-). Catalysed by GPI ethanolamine phosphate transferase 2/3 subunit F: Pigf.
  (GlcN)1 (Ino(acyl)-P)1 (Man)4 (EtN)2 (P)2 <=> (GlcN)1 (Ino(acyl)-P)1 (Man)4 (EtN)3 (P)3. Phosphatidylethanolamine + G00141 <=> 1,2-Diacyl-sn-glycerol + G00151 (R05924, EC 2.7.-.-). Catalysed by GPI ethanolamine phosphate transferase 2/3 subunit F: Pigf; ethanolamine phosphate transferase 2 subunit G: Pigg.
  UDP-glucose <=> D-Glucose 1-phosphate. UDP-glucose + H2O <=> UMP + D-Glucose 1-phosphate (R00287, EC 3.6.1.9). Catalysed by ectonucleotide pyrophosphatase/phosphodiesterase family member 1/3: Enpp3, Enpp1.
  Sucrose <=> D-Glucose + D-Fructose. Sucrose + H2O <=> D-Fructose + D-Glucose (R00801, EC 3.2.1.10, 3.2.1.20, 3.2.1.48). Catalysed by sucrase-isomaltase: Si; maltase-glucoamylase: Mgam2; lysosomal alpha-glucosidase: Gaa (138833225); neutral alpha-glucosidase C: Ganc (138816250).
  D-Glucose 1-phosphate <=> alpha-D-Glucose 1,6-bisphosphate. 3-Phospho-D-glyceroyl phosphate + D-Glucose 1-phosphate <=> 3-Phospho-D-glycerate + alpha-D-Glucose 1,6-bisphosphate (R01660, EC 2.7.1.106). Catalysed by glucose-1,6-bisphosphate synthase: Pgm2l1 (138836407).
  alpha,alpha-Trehalose <=> D-Glucose. alpha,alpha-Trehalose + H2O <=> 2 D-Glucose (R00010, EC 3.2.1.28). Catalysed by alpha,alpha-trehalase: 138810774.
  Cellobiose <=> D-Glucose. Cellobiose + H2O <=> 2 D-Glucose (R00306, EC 3.2.1.21). Catalysed by beta-glucosidase: 138820687.
  Cellodextrin <=> Cellobiose. Cellodextrin + (n-2) H2O <=> (n-2) D-Glucose + Cellobiose (R02887, EC 3.2.1.21). Catalysed by beta-glucosidase: 138820687.
  beta-D-Glucoside <=> D-Glucose. beta-D-Glucoside + H2O <=> D-Glucose + ROH (R03527, EC 3.2.1.21). Catalysed by beta-glucosidase: 138820687.
  UDP-glucuronate <=> D-Glucuronate. UDP-glucuronate + H2O <=> UDP + D-Glucuronate (R08615, EC 2.4.1.17). Catalysed by glucuronosyltransferase: 138820565, 138820870, 138820876, 138821019.
  D-Glucuronolactone <=> D-Glucarate. D-Glucuronolactone + NAD+ + 2 H2O <=> D-Glucarate + NADH + H+ (R02957, EC 1.2.1.3). Catalysed by aldehyde dehydrogenase (NAD+): 138816180; aldehyde dehydrogenase family 9 member A1: Aldh9a1.
  L-Arabitol <=> L-Arabinose. L-Arabitol + NAD+ <=> L-Arabinose + NADH + H+ (R01758, EC 1.1.1.21). Catalysed by aldehyde reductase: Akr1b1 (138809809).
  L-Arabitol <=> L-Arabinose. L-Arabitol + NADP+ <=> L-Arabinose + NADPH + H+ (R01759, EC 1.1.1.21). Catalysed by aldehyde reductase: Akr1b1.
  (GlcNAc)3 (Man)3 (Asn)1 <=> (GlcNAc)3 (LFuc)1 (Man)3 (Asn)1. GDP-L-fucose + G00014 <=> GDP + G10770 (R09319, EC 2.4.1.68). Catalysed by glycoprotein 6-alpha-L-fucosyltransferase: Fut8.
  (Gal)1 (GlcNAc)3 (LFuc)1 (Man)3 (Asn)1 <=> (Gal)1 (GlcNAc)2 (LFuc)1 (Man)3 (Asn)1. G13057 + H2O <=> N-Acetyl-D-glucosamine + G13058 (R09323, EC 3.2.1.52). Catalysed by hexosaminidase: Hexd (138833284).
  Indole-3-acetaldehyde <=> Indole-3-acetate. Indole-3-acetaldehyde + NAD+ + H2O <=> Indole-3-acetate + NADH + H+ (R02678, EC 1.2.1.3). Catalysed by aldehyde dehydrogenase (NAD+): 138816180; aldehyde dehydrogenase family 9 member A1: Aldh9a1.
  L-Tryptophan <=> Indolepyruvate. L-Tryptophan + H2O + Oxygen <=> Indolepyruvate + Ammonia + Hydrogen peroxide (R00677, EC 1.4.3.2). Catalysed by L-amino-acid oxidase: 138823663, 138835849.
  3,4-Dihydroxyphenylacetaldehyde <=> 3,4-Dihydroxyphenylacetate. 3,4-Dihydroxyphenylacetaldehyde + NAD+ + H2O <=> 3,4-Dihydroxyphenylacetate + NADH + H+ (R03300, EC 1.2.1.5). Catalysed by aldehyde dehydrogenase (NAD(P)+): 138818744, Aldh3b1, Aldh3a1.
  3,4-Dihydroxyphenylacetaldehyde <=> 3,4-Dihydroxyphenylacetate. 3,4-Dihydroxyphenylacetaldehyde + NADP+ + H2O <=> 3,4-Dihydroxyphenylacetate + NADPH + H+ (R03302, EC 1.2.1.5). Catalysed by aldehyde dehydrogenase (NAD(P)+): 138818744, Aldh3b1, Aldh3a1.
  L-Formylkynurenine <=> Formylanthranilate. L-Formylkynurenine + H2O <=> Formylanthranilate + L-Alanine (R03936, EC 3.7.1.3). Catalysed by kynureninase: Kynu.
  Formylanthranilate <=> Anthranilate. Formylanthranilate + H2O <=> Formate + Anthranilate (R00988, EC 3.5.1.9). Catalysed by arylformamidase: Afmid.
  Anthranilate <=> L-Kynurenine. L-Kynurenine + H2O <=> Anthranilate + L-Alanine (R00987, EC 3.7.1.3). Catalysed by kynureninase: Kynu.
  L-Kynurenine <=> 4-(2-Aminophenyl)-2,4-dioxobutanoate. L-Kynurenine + 2-Oxoglutarate <=> 4-(2-Aminophenyl)-2,4-dioxobutanoate + L-Glutamate (R01956, EC 2.6.1.7). Catalysed by kynurenine---oxoglutarate transaminase / cysteine-S-conjugate beta-lyase / glutamine---phenylpyruvate transaminase: Kyat3, Kyat1; kynurenine/2-aminoadipate aminotransferase: Aadat.
  3-Hydroxyanthranilate <=> Cinnavalininate. 2 3-Hydroxyanthranilate + 4 Oxygen <=> Cinnavalininate + 2 Superoxide + 2 Hydrogen peroxide + 2 H+ (R02670, EC 1.11.1.6). Catalysed by catalase: Cat.
  Nicotinamide <=> 1-Methylnicotinamide. S-Adenosyl-L-methionine + Nicotinamide + H+ <=> S-Adenosyl-L-homocysteine + 1-Methylnicotinamide (R01269, EC 2.1.1.1). Catalysed by nicotinamide N-methyltransferase: Nnmt (138838948).
  1-Methylnicotinamide <=> N1-Methyl-4-pyridone-5-carboxamide. 1-Methylnicotinamide + Oxygen + H2O <=> N1-Methyl-4-pyridone-5-carboxamide + Hydrogen peroxide + H+ (R04085, EC 1.2.3.1). Catalysed by aldehyde oxidase: 138809252.
  1-Methylnicotinamide <=> N1-Methyl-2-pyridone-5-carboxamide. 1-Methylnicotinamide + Oxygen + H2O <=> N1-Methyl-2-pyridone-5-carboxamide + Hydrogen peroxide + H+ (R08408, EC 1.2.3.1). Catalysed by aldehyde oxidase: 138809252.
  Nicotinate D-ribonucleotide <=> Deamino-NAD+. Deamino-NAD+ + H2O <=> AMP + Nicotinate D-ribonucleotide (R03004, EC 3.6.1.22, 3.6.1.9). Catalysed by ectonucleotide pyrophosphatase/phosphodiesterase family member 1/3: Enpp3, Enpp1; NAD+ diphosphatase: Nudt13 (138825893), Nudt12 (138832855).
  Nicotinate D-ribonucleotide <=> Nicotinate D-ribonucleoside. Nicotinate D-ribonucleotide + H2O <=> Nicotinate D-ribonucleoside + Orthophosphate (R03346, EC 3.1.3.5). Catalysed by 5'-nucleotidase: Nt5e.
  Nicotinate D-ribonucleoside <=> Nicotinate. Nicotinate D-ribonucleoside + Orthophosphate <=> Nicotinate + alpha-D-Ribose 1-phosphate + H+ (R02295, EC 2.4.2.1). Catalysed by purine-nucleoside phosphorylase: Pnp.
  NAD+ <=> Nicotinamide. NAD+ + H2O <=> Nicotinamide + ADP-ribose (R00102, EC 3.2.2.6). Catalysed by ADP-ribosyl cyclase 1: Cd38 (138820672); ADP-ribosyl cyclase 2: Bst1 (138821061).
  NAD+ <=> NADP+. ATP + NAD+ <=> ADP + NADP+ (R00104, EC 2.7.1.23). Catalysed by NAD+ kinase: Nadk (138838055), Nadk2 (138840728).
  NAD+ <=> Nicotinamide. NAD+ + Histone N6-acetyl-L-lysine + H2O <=> Nicotinamide + Histone-L-lysine + O-Acetyl-ADP-ribose + H+ (R10633, EC 2.3.1.286). Catalysed by NAD-dependent protein deacetylase sirtuin 5: Sirt5 (138828432); NAD-dependent protein deacetylase sirtuin 7: Sirt7 (138833262).
  NAD+ <=> Nicotinamide. NAD+ + Protein N6-acetyl-L-lysine + H2O <=> Nicotinamide + Protein lysine + O-Acetyl-ADP-ribose + H+ (R10634, EC 2.3.1.286). Catalysed by NAD-dependent protein deacetylase sirtuin 5: Sirt5; NAD-dependent protein deacetylase sirtuin 7: Sirt7.
  NAD+ <=> NADP+. NADPH + NAD+ + H+ <=> NADP+ + NADH + H+ (R13176, EC 7.1.1.1). Catalysed by proton-translocating NAD(P)+ transhydrogenase: Nnt (138840773).
  dGDP <=> dGTP. dGTP + Pyruvate <=> dGDP + Phosphoenolpyruvate (R01858, EC 2.7.1.40). Catalysed by pyruvate kinase: Pkm.
  dGDP <=> dGMP. ATP + dGMP <=> ADP + dGDP (R02090, EC 2.7.4.8). Catalysed by guanylate kinase: Guk1, 138810735.
  dCDP <=> dCMP. ATP + dCMP <=> ADP + dCDP (R01665, EC 2.7.4.14). Catalysed by UMP-CMP kinase: Cmpk1.
  Links Enzyme N6-(lipoyl)lysine + 4-Methyl-2-oxopentanoate and [Dihydrolipoyllysine-residue (2-methylpropanoyl)transferase] S-(3-methylbutanoyl)dihydrolipoyllysine. 4-Methyl-2-oxopentanoate + Enzyme N6-(lipoyl)lysine <=> [Dihydrolipoyllysine-residue (2-methylpropanoyl)transferase] S-(3-methylbutanoyl)dihydrolipoyllysine + CO2 (R01702, EC 1.2.4.4). Catalysed by 2-oxoisovalerate dehydrogenase E1 component subunit beta: Bckdhb.
  L-Arginine <=> N(omega)-Hydroxyarginine. L-Arginine + Oxygen + NADPH + H+ <=> N(omega)-Hydroxyarginine + NADP+ + H2O (R00558, EC 1.14.13.39). Catalysed by nitric-oxide synthase, brain: 138837703; nitric-oxide synthase, inducible: Nos2 (138830379); nitric-oxide synthase, endothelial: Nos3 (138809933).
  N(omega)-Hydroxyarginine <=> Nitric oxide. NADPH + 2 N(omega)-Hydroxyarginine + 2 Oxygen + H+ <=> NADP+ + 2 Nitric oxide + 2 L-Citrulline + 2 H2O (R00111, EC 1.14.13.39). Catalysed by nitric-oxide synthase, brain: 138837703; nitric-oxide synthase, inducible: Nos2; nitric-oxide synthase, endothelial: Nos3.
  4-Guanidinobutanoate <=> 4-Aminobutanoate. L-Arginine + 4-Aminobutanoate <=> L-Ornithine + 4-Guanidinobutanoate (R01989, EC 2.1.4.1). Catalysed by glycine amidinotransferase: 138804888, Gatm.
  4-Aminobutanoate <=> Homocarnosine. Homocarnosine + H2O <=> 4-Aminobutanoate + L-Histidine (R01992, EC 3.4.13.18, 3.4.13.20). Catalysed by beta-Ala-His dipeptidase: Cndp1; cytosolic nonspecific dipeptidase: Cndp2.
  4-Guanidinobutanoate <=> 4-Aminobutanoate. 4-Guanidinobutanoate + H2O <=> 4-Aminobutanoate + Urea (R01990, EC 3.5.3.7). Catalysed by taurocyamine/4-guanidinobutanoate/3-guanidinopropanoate hydrolase: 138814803, Agmat (138838017).
  D-Arginine <=> 5-Guanidino-2-oxopentanoate. D-Arginine + H2O + Oxygen <=> 5-Guanidino-2-oxopentanoate + Ammonia + Hydrogen peroxide (R02923, EC 1.4.3.3). Catalysed by D-amino-acid oxidase: Dao, 138829822.
  L-Citrulline <=> L-Arginine. 2 L-Arginine + 4 Oxygen + 3 NADPH + 3 H+ <=> 2 Nitric oxide + 2 L-Citrulline + 3 NADP+ + 4 H2O (R00557, EC 1.14.13.39). Catalysed by nitric-oxide synthase, brain: 138837703; nitric-oxide synthase, inducible: Nos2; nitric-oxide synthase, endothelial: Nos3.
  Pyridoxal phosphate <=> Pyridoxamine phosphate. Pyridoxamine phosphate + H2O + Oxygen <=> Pyridoxal phosphate + Ammonia + Hydrogen peroxide (R00277, EC 1.4.3.5). Catalysed by pyridoxamine 5'-phosphate oxidase: Pnpo.
  Pyridoxamine phosphate <=> Pyridoxamine. ATP + Pyridoxamine <=> ADP + Pyridoxamine phosphate (R02493, EC 2.7.1.35). Catalysed by pyridoxine kinase: Pdxk.
  Pyridoxamine phosphate <=> Pyridoxamine. Pyridoxamine + Orthophosphate <=> Pyridoxamine phosphate + H2O (R02494, EC 3.1.3.74). Catalysed by pyridoxal phosphatase: Pdxp; pyridoxal phosphate phosphatase PHOSPHO2: Phospho2.
  D-Gluconic acid <=> D-Glucono-1,5-lactone. D-Glucono-1,5-lactone + H2O <=> D-Gluconic acid (R01519, EC 3.1.1.17). Catalysed by gluconolactonase: Rgn.
  D-Gluconic acid <=> 6-Phospho-D-gluconate. ATP + D-Gluconic acid <=> ADP + 6-Phospho-D-gluconate (R01737, EC 2.7.1.12). Catalysed by gluconokinase: Idnk (138836878).
  Tryptamine <=> Indole-3-acetaldehyde. Tryptamine + H2O + Oxygen <=> Indole-3-acetaldehyde + Ammonia + Hydrogen peroxide (R02173, EC 1.4.3.22, 1.4.3.4). Catalysed by monoamine oxidase: Maob, 138840395; diamine oxidase: Aoc1 (138809929).
  Pregnenolone <=> 3beta-Hydroxypregn-5-en-20-one sulfate. Pregnenolone + Sulfate <=> 3beta-Hydroxypregn-5-en-20-one sulfate + H2O (R08942, EC 3.1.6.2). Catalysed by steryl-sulfatase: Sts.
  Pregnenolone <=> 3beta-Hydroxypregn-5-en-20-one sulfate. Pregnenolone + 3'-Phosphoadenylyl sulfate <=> 3beta-Hydroxypregn-5-en-20-one sulfate + Adenosine 3',5'-bisphosphate (R08978, EC 2.8.2.2). Catalysed by alcohol sulfotransferase: Sult2b1.
  17alpha-Hydroxyprogesterone <=> Androstenedione. 17alpha-Hydroxyprogesterone + [Reduced NADPH---hemoprotein reductase] + Oxygen <=> Androstenedione + Acetate + [Oxidized NADPH---hemoprotein reductase] + H2O (R08518, EC 1.14.14.32). Catalysed by steroid 17alpha-monooxygenase / 17alpha-hydroxyprogesterone deacetylase: Cyp17a1.
  11beta-Hydroxyandrost-4-ene-3,17-dione <=> Adrenosterone. 11beta-Hydroxyandrost-4-ene-3,17-dione + NADP+ <=> Adrenosterone + NADPH + H+ (R04758, EC 1.1.1.146). Catalysed by corticosteroid 11-beta-dehydrogenase isozyme 1: Hsd11b1l, Hsd11b1.
  Androstenedione <=> 5alpha-Androstane-3,17-dione. 5alpha-Androstane-3,17-dione + NADP+ <=> Androstenedione + NADPH + H+ (R10242, EC 1.3.1.22). Catalysed by 3-oxo-5-alpha-steroid 4-dehydrogenase 1: Srd5a1; 3-oxo-5-alpha-steroid 4-dehydrogenase 2: Srd5a2; 3-oxo-5-alpha-steroid 4-dehydrogenase 3 / polyprenol reductase: Srd5a3.
  5alpha-Androstane-3,17-dione <=> Dihydrotestosterone. 5alpha-Androstane-3,17-dione + NADPH + H+ <=> Dihydrotestosterone + NADP+ (R13220, EC 1.1.1.51, 1.1.1.64). Catalysed by aldo-keto reductase family 1 member C3: 138805664; testosterone 17beta-dehydrogenase (NADP+): Hsd17b3.
  5alpha-Androstane-3,17-dione <=> Dihydrotestosterone. 5alpha-Androstane-3,17-dione + NADH + H+ <=> Dihydrotestosterone + NAD+ (R13221, EC 1.1.1.51). Catalysed by aldo-keto reductase family 1 member C3: 138805664.
  Androsterone <=> 5alpha-Androstane-3,17-dione. Androsterone + NAD+ <=> 5alpha-Androstane-3,17-dione + NADH + H+ (R02476, EC 1.1.1.239, 1.1.1.-). Catalysed by 17beta-estradiol 17-dehydrogenase / all-trans-retinol dehydrogenase (NAD+) / 3alpha(17beta)-hydroxysteroid dehydrogenase (NAD+): Hsd17b6; 11-cis-retinol dehydrogenase / 3alpha-hydroxysteroid dehydrogenase: Rdh5.
  Androsterone <=> Androsterone glucuronide. Androsterone + UDP-glucuronate <=> Androsterone glucuronide + UDP (R02478, EC 2.4.1.17). Catalysed by glucuronosyltransferase: 138820565, 138820870, 138820876, 138821019.
  Progesterone <=> 20alpha-Hydroxy-4-pregnen-3-one. 20alpha-Hydroxy-4-pregnen-3-one + NAD+ <=> Progesterone + NADH + H+ (R02207, EC 1.1.1.149). Catalysed by 20alpha-hydroxysteroid dehydrogenase: 138805652.
  Progesterone <=> 20alpha-Hydroxy-4-pregnen-3-one. 20alpha-Hydroxy-4-pregnen-3-one + NADP+ <=> Progesterone + NADPH + H+ (R02209, EC 1.1.1.149). Catalysed by 20alpha-hydroxysteroid dehydrogenase: 138805652.
  Progesterone <=> 5beta-Pregnane-3,20-dione. 5beta-Pregnane-3,20-dione + Acceptor <=> Progesterone + Reduced acceptor (R02215, EC 1.3.99.6). Catalysed by 3-oxo-5-beta-steroid 4-dehydrogenase: Akr1d1.
  11beta-Hydroxyprogesterone <=> Corticosterone. 11beta-Hydroxyprogesterone + [Reduced NADPH---hemoprotein reductase] + Oxygen <=> Corticosterone + [Oxidized NADPH---hemoprotein reductase] + H2O (R03849, EC 1.14.14.16). Catalysed by steroid 21-monooxygenase: Cyp21a2.
  Progesterone <=> 5beta-Pregnane-3,20-dione. Progesterone + NADPH + H+ <=> 5beta-Pregnane-3,20-dione + NADP+ (R02219, EC 1.3.1.3). Catalysed by 3-oxo-5-beta-steroid 4-dehydrogenase: Akr1d1.
  Dehydroepiandrosterone <=> Dehydroepiandrosterone sulfate. Dehydroepiandrosterone sulfate + H2O <=> Dehydroepiandrosterone + Sulfate (R03404, EC 3.1.6.2). Catalysed by steryl-sulfatase: Sts.
  Dehydroepiandrosterone <=> Dehydroepiandrosterone sulfate. 3'-Phosphoadenylyl sulfate + Dehydroepiandrosterone <=> Adenosine 3',5'-bisphosphate + Dehydroepiandrosterone sulfate (R03405, EC 2.8.2.2). Catalysed by alcohol sulfotransferase: Sult2b1.
  Estrone <=> Estradiol-17beta. Estradiol-17beta + NAD+ <=> Estrone + NADH + H+ (R02352, EC 1.1.1.51, 1.1.1.62). Catalysed by 17beta-estradiol 17-dehydrogenase: Hsd17b1 (138830987); aldo-keto reductase family 1 member C3: 138805664; 17beta-estradiol 17-dehydrogenase / very-long-chain 3-oxoacyl-CoA reductase: Hsd17b12 (138833963); 17beta-estradiol 17-dehydrogenase / all-trans-retinol dehydrogenase (NAD+) / 3alpha(17beta)-hydroxysteroid dehydrogenase (NAD+): Hsd17b6; 17beta-estradiol 17-dehydrogenase / 3alpha(17beta)-hydroxysteroid dehydrogenase (NAD+) / 3-oxoacyl-[acyl-carrier protein] reductase alpha subunit: Hsd17b8; 17beta-estradiol 17-dehydrogenase / 3beta-hydroxysteroid 3-dehydrogenase: Hsd17b7.
  Estradiol-17beta <=> 19-Oxotestosterone. 19-Oxotestosterone + Oxygen + [Reduced NADPH---hemoprotein reductase] <=> Estradiol-17beta + Formate + [Oxidized NADPH---hemoprotein reductase] + H2O (R03087, EC 1.14.14.14). Catalysed by aromatase: Cyp19a1.
  19-Oxotestosterone <=> 19-Hydroxytestosterone. 19-Hydroxytestosterone + [Reduced NADPH---hemoprotein reductase] + Oxygen <=> 19-Oxotestosterone + [Oxidized NADPH---hemoprotein reductase] + 2 H2O (R04761, EC 1.14.14.14). Catalysed by aromatase: Cyp19a1.
  19-Hydroxytestosterone <=> Testosterone. Testosterone + [Reduced NADPH---hemoprotein reductase] + Oxygen <=> 19-Hydroxytestosterone + [Oxidized NADPH---hemoprotein reductase] + H2O (R02501, EC 1.14.14.14). Catalysed by aromatase: Cyp19a1.
